. (ModelSEED/MicrobiomeNotebooks): Peptidoglycan biosynthesis
Organism: Bifidobacterium breve DSM 20213 = JCM 1192
8 reactions and 7 genes.
The model file names no subsystems; reactions are grouped by the subsystem or pathway that their identifiers have in BiGG, VMH, KEGG or MetaCyc, so a group may be only a fragment of its pathway.

- ATP + L-Lysine + UDP-N-acetylmuramoyl-L-alanyl-D-glutamate → ADP + Phosphate + H+ + UDP-N-acetylmuramoyl-L-alanyl-D-glutamyl-L-lysine in the cytosol. UDP-N-acetylmuramoyl-L-alanyl-D-glutamate:L-lysine gamma-ligase (ADP-forming) (EC 6.3.2.7), encoded by AMDJJA_06815.
- ATP + Ala-Ala + UDP-N-acetylmuramoyl-L-alanyl-gamma-D-glutamyl-L-lysine → ADP + Phosphate + H+ + UDPMurAc(oyl-L-Ala-D-gamma-Glu-L-Lys-D-Ala-D-Ala) in the cytosol. UDP-N-acetylmuramoyl-L-alanyl-D-glutamyl-L-lysine:alanyl-D-alanine (EC 6.3.2.10), encoded by AMDJJA_06810.
- Undecaprenylphosphate + UDPMurAc(oyl-L-Ala-D-gamma-Glu-L-Lys-D-Ala-D-Ala) ⇌ UMP + MurAc(oyl-L-Ala-D-gamma-Glu-L-Lys-D-Ala-D-Ala)-diphospho- undecaprenol in the cytosol. UDPMurAc(oyl-L-Ala-D-gamma-Glu-L-Lys-D-Ala-D-Ala):undecaprenyl-phosphate phospho-N-acetylmuramoyl-pentapeptide-transferase (EC 2.7.8.13), encoded by AMDJJA_06805.
- Undecaprenylphosphate + UDP-N-acetylmuramoyl-L-alanyl-D-glutamyl-6-carboxy-L-lysyl-D-alanyl- D-alanine ⇌ UMP + Undecaprenyl-diphospho-N-acetylmuramoyl-L-alanyl-D-glutamyl-meso-2-6-diaminopimeloyl-D-alanyl-D-alanine in the cytosol. UDP-N-acetylmuramoyl-L-alanyl-gamma-D-glutamyl-meso-2,6-diaminopimeloyl-D-alanyl-D-alanine:undecaprenyl-phosphate phospho-N-acetylmuramoyl-pentapeptide-transferase (EC 2.7.8.13), encoded by AMDJJA_06805.
- UDP-N-acetylglucosamine + Undecaprenyl-diphospho-N-acetylmuramoyl-L-alanyl-D-glutamyl-meso-2-6-diaminopimeloyl-D-alanyl-D-alanine ⇌ UDP + Undecaprenyl-diphospho-N-acetylmuramoyl--N-acetylglucosamine-L-ala-D-glu-meso-2-6-diaminopimeloyl-D-ala-D-ala in the cytosol. UDP-N-acetyl-D-glucosamine:undecaprenyl-diphospho-N-acetylmuramoyl-L-alanyl-gamma-D-glutamyl-meso-2,6-diaminopimeloyl-D-alanyl-D-alanine 4-beta-N-acetylglucosaminlytransferase (EC 2.4.1.227), encoded by AMDJJA_06790.
- UDP-N-acetylglucosamine + MurAc(oyl-L-Ala-D-gamma-Glu-L-Lys-D-Ala-D-Ala)-diphospho- undecaprenol ⇌ UDP + Undecaprenyl-diphospho-N-acetylmuramoyl-(N-acetylglucosamine)-L-alanyl-gamma-D-glutamyl-L-lysyl-D-alanyl-D-alanine in the cytosol. UDP-N-acetyl-D-glucosamine:N-acetyl-alpha-D-muramyl(oyl-L-Ala-gamma-D-Glu-L-Lys-D-Ala-D-Ala)-diphosphoundecaprenol 4-beta-N-acetylglucosaminlytransferase (EC 2.4.1.227), encoded by AMDJJA_06790.
- ATP + NH3 + Undecaprenyl-diphospho-N-acetylmuramoyl-(N-acetylglucosamine)-L-alanyl-gamma-D-glutamyl-L-lysyl-D-alanyl-D-alanine → ADP + Phosphate + H+ + Undecaprenyl-diphospho-N-acetylmuramoyl-(N-acetylglucosamine)-L-alanyl-D-isoglutaminyl-L-lysyl-D-alanyl-D-alanine in the cytosol. Undecaprenyl-diphospho-N-acetylmuramoyl-(N-acetylglucosamine)-L-alanyl-gamma-D-glutamyl-L-lysyl-D-alanyl-D-alanine:ammonia ligase (ADP-forming) (EC 6.3.5.-), encoded by AMDJJA_03130 or AMDJJA_06895.
- H2O + Bactoprenyl diphosphate → Phosphate + 2 H+ + Undecaprenylphosphate in the cytosol. Undecaprenyl-diphosphate phosphohydrolase (EC 3.6.1.27), encoded by AMDJJA_04875.